Propanoate metabolism in Bacillus cereus m1293
Subsystem of AGORA2 Bacillus cereus m1293, a genome-scale metabolic model of Bacillus cereus m1293, version 2.01. It holds 15 reactions and 39 genes.

1. 2-Hydroxybutyrate:NAD+ Oxidoreductase (2HBO), EC 1.1.1.27
   2-Hydroxybutyrate + NAD+ ⇌ 2-Oxobutanoate + H+ + NADH  (cytosol)
   Genes: WP_000715338.1 or WP_000820657.1 or BCERE0001_RS23380 or BCERE0001_RS08970 or BCERE0001_RS23480 or WP_000715321.1
   Rhea 36374; KEGG R01000; MetaNetX MNXR94796

2. 2-Oxobutanoate formate lyase (OBTFL), EC 2.3.1.54
   2-Oxobutanoate + CoA → Formate + Propanoyl-CoA  (cytosol)
   Genes: BCERE0001_RS02145
   MetaNetX MNXR3938

3. 2-Methylcitrate Synthase (MCITS), EC 2.3.3.5
   H2O + Oxaloacetate + Propanoyl-CoA → 2-methylcitrate(3-) + CoA + H+  (cytosol)
   Genes: BCERE0001_RS11000 or BCERE0001_RS05375
   Rhea 23783; KEGG R00931; MetaNetX MNXR101417

4. 2-methylcitrate dehydratase (MCITD), EC 4.2.1.79
   2-methylcitrate(3-) → (Z)-but-2-ene-1,2,3-tricarboxylate + H2O  (cytosol)
   Genes: BCERE0001_RS10995 or WP_000598131.1
   MetaNetX MNXR33677

5. 2-Methylisocitrate Dehydratase (MICITDr), EC 4.2.1.99
   (Z)-but-2-ene-1,2,3-tricarboxylate + H2O ⇌ (2S,3R)-3-hydroxybutane-1,2,3-tricarboxylate  (cytosol)
   Genes: BCERE0001_RS16740
   MetaNetX MNXR3548

6. methylisocitrate lyase (MCITL2), EC 4.1.3.30
   (2S,3R)-3-hydroxybutane-1,2,3-tricarboxylate ⇌ Pyruvate + Succinate  (cytosol)
   Genes: WP_000312633.1 or BCERE0001_RS10990
   MetaNetX MNXR3442

7. Malonyl CoA pyruvate carboxytransferase (MALCOAPYRCT)
   Malonyl-CoA + Pyruvate ⇌ Acetyl-CoA + Oxaloacetate  (cytosol)
   Genes: BCERE0001_RS18155 or WP_000018849.1
   MetaNetX MNXR14578

8. S 2 Methyl 3 oxopropanoyl CoA pyruvate carboxyltransferase (PYRCT)
   (S)-methylmalonyl-CoA(5-) + Pyruvate ⇌ Oxaloacetate + Propanoyl-CoA  (cytosol)
   Genes: BCERE0001_RS18155 or WP_000018849.1
   MetaNetX MNXR84576

9. Propanoyl-CoA:acetyl-CoA C-acyltransferase (PPCOACAT)
   choloyl-CoA(4-) + Propanoyl-CoA ⇌ 3alpha,7alpha,12alpha-trihydroxy-24-oxo-5beta-cholestan-26-oyl-CoA(4-) + CoA  (cytosol)
   Genes: WP_001084168.1

10. Phosphate acetyltransferase (PTA2), EC 2.3.1.8
   phosphate + Propanoyl-CoA → CoA + Propanoyl phosphate  (cytosol)
   Genes: WP_000067214.1 or BCERE0001_RS25910
   MetaNetX MNXR4501

11. Propionate kinase (PPAKr), EC 2.7.2.1
   ADP + Propanoyl phosphate ⇌ ATP + Propionate  (cytosol)
   Genes: WP_000034576.1 or BCERE0001_RS22125
   MetaNetX MNXR4375

12. Acetate Coenzyme A Ligase (ADP-Forming) (ACCOAL), EC 6.2.1.13
   ATP + CoA + Propionate → ADP + phosphate + Propanoyl-CoA  (cytosol)
   Genes: BCERE0001_RS22225 and unknown gene
   MetaNetX MNXR95221

13. Acetoacetyl Coenzyme A:Acetate Coa-Transferase (AACOAT), EC 6.2.1.16
   Acetoacetate + ATP + CoA → Acetoacetyl-CoA + AMP + Diphosphate  (cytosol)
   Genes: (WP_000980187.1 or BCERE0001_RS27300 or BCERE0001_RS05235 or WP_000282005.1 or WP_001055182.1 or BCERE0001_RS21540 or BCERE0001_RS16800 or BCERE0001_RS08950 or WP_000414715.1 or BCERE0001_RS15920) and BCERE0001_RS11840
   Rhea 16120; KEGG R01357; MetaNetX MNXR95136

14. ATP:branched-chain-fatty-acid 1-phosphotransferase (BFAPT)
   ATP + H+ + Isobutyrate, 2-Methylpropanoate ⇌ 2-Methylpropanoyl phosphate + ADP  (cytosol)
   Genes: WP_000692473.1 or WP_000448048.1

15. 3-Oxopropanoate:NADP+ oxidoreductase (decarboxylating, CoA-acetylating) (MMSAD5)
   CoA + 3-oxopropanoate + NADP+ ⇌ H+ + Malonyl-CoA + NADPH  (cytosol)
   Genes: WP_001290626.1 or WP_000414848.1 or BCERE0001_RS17360 or BCERE0001_RS10600
   MetaNetX MNXR8994

Genes: WP_000715338.1, WP_000820657.1, BCERE0001_RS23380, BCERE0001_RS08970, BCERE0001_RS23480, WP_000715321.1, WP_000980187.1, BCERE0001_RS27300, BCERE0001_RS05235, WP_000282005.1, WP_001055182.1, BCERE0001_RS21540, BCERE0001_RS16800, BCERE0001_RS08950, WP_000414715.1, BCERE0001_RS15920, BCERE0001_RS11840, BCERE0001_RS22225, WP_000692473.1, WP_000448048.1, BCERE0001_RS18155, WP_000018849.1, BCERE0001_RS10995, WP_000598131.1, WP_000312633.1, BCERE0001_RS10990, BCERE0001_RS11000, BCERE0001_RS05375, BCERE0001_RS16740, WP_001290626.1, WP_000414848.1, BCERE0001_RS17360, BCERE0001_RS10600, BCERE0001_RS02145, WP_000034576.1, BCERE0001_RS22125, WP_001084168.1, WP_000067214.1, BCERE0001_RS25910